AGORA2 Bifidobacterium adolescentis DSM 20087: Pentose phosphate pathway
Organism: Bifidobacterium adolescentis DSM 20087
19 reactions and 17 genes.

1. Deoxyribokinase, EC 2.7.1.15
   ATP + 2-deoxy-D-ribose => 2-deoxy-D-ribose 5-phosphate(2-) + ADP + H+  (cytosol)
   Genes: T509_RS05240 or T509_RS06760
   Rhea 30874; KEGG R02750; MetaNetX MNXR97781

2. Sedoheptulose 1,7-bisphosphate D-glyceraldehyde-3-phosphate-lyase, EC 4.1.2.13
   Sedoheptulose 1,7-bisphosphate <=> Dihydroxyacetone phosphate + D-Erythrose 4-phosphate  (cytosol)
   Genes: T509_RS03085
   MetaNetX MNXR2186

3. Transaldolase, EC 2.2.1.2
   Glyceraldehyde 3-phosphate + Sedoheptulose 7-phosphate <=> D-Erythrose 4-phosphate + D-Fructose 6-phosphate  (cytosol)
   Genes: T509_RS05505
   KEGG R01827; MetaNetX MNXR104715

4. Transketolase, EC 2.2.1.1
   D-Erythrose 4-phosphate + D-xylulose 5-phosphate(2-) <=> D-Fructose 6-phosphate + Glyceraldehyde 3-phosphate  (cytosol)
   Genes: T509_RS05510
   KEGG R01830; MetaNetX MNXR104869

5. Transketolase, EC 2.2.1.1
   alpha-D-Ribose 5-phosphate + D-xylulose 5-phosphate(2-) <=> Glyceraldehyde 3-phosphate + Sedoheptulose 7-phosphate  (cytosol)
   Genes: T509_RS05510
   MetaNetX MNXR104868

6. beta-D-Glucose-6-phosphateNADP+ 1-oxoreductase, EC 1.1.1.49
   beta-D-glucose 6-phosphate + NADP+ <=> 6-phospho-D-glucono-1,5-lactone + H+ + NADPH  (cytosol)
   Genes: T509_RS06545
   MetaNetX MNXR2456

7. 6-Phosphogluconolactonase, EC 3.1.1.31
   6-phospho-D-glucono-1,5-lactone + H2O => 6-Phospho-D-gluconate + H+  (cytosol)
   Genes: T509_RS06555
   Rhea 12559; KEGG R02035; MetaNetX MNXR102539

8. Phosphogluconate Dehydrogenase, EC 1.1.1.351, 1.1.1.44
   6-Phospho-D-gluconate + NADP+ => CO2 + NADPH + D-ribulose 5-phosphate(2-)  (cytosol)
   Genes: T509_RS06560 or T509_RS02350
   Rhea 10119; KEGG R01528; MetaNetX MNXR100389

9. Ribulose 5-Phosphate 3-Epimerase, EC 5.1.3.1
   D-ribulose 5-phosphate(2-) <=> D-xylulose 5-phosphate(2-)  (cytosol)
   Genes: T509_RS05725
   KEGG R01529; MetaNetX MNXR104083

10. D-Xylulose 5-phosphate D-glyceraldehyde-3-phosphate-lyase, EC 4.1.2.22
   phosphate + D-xylulose 5-phosphate(2-) => Acetyl phosphate + Glyceraldehyde 3-phosphate + H2O  (cytosol)
   Genes: T509_RS06230
   MetaNetX MNXR79509

11. Ribose-5-Phosphate Isomerase, EC 5.3.1.6
   alpha-D-Ribose 5-phosphate <=> D-ribulose 5-phosphate(2-)  (cytosol)
   Genes: T509_RS01455
   MetaNetX MNXR104084

12. phosphogluconate dehydrogenase, NAD-dependent
   6-Phospho-D-gluconate + NAD+ => CO2 + NADH + D-ribulose 5-phosphate(2-)  (cytosol)
   Genes: T509_RS02350 or T509_RS06560
   MetaNetX MNXR22552

13. glucose 6-phosphate dehydrogenase
   D-Glucose 6-phosphate + NADP+ => 6-phospho-D-glucono-1,5-lactone + H+ + NADPH  (cytosol)
   Genes: T509_RS06545

14. gluconokinase, EC 2.7.1.12
   ATP + D-gluconate => 6-Phospho-D-gluconate + ADP + H+  (cytosol)
   Genes: T509_RS02340
   Rhea 19436; KEGG R01737; MetaNetX MNXR100390

15. Ribokinase, EC 2.7.1.15
   ATP + D-ribose => ADP + H+ + alpha-D-Ribose 5-phosphate  (cytosol)
   Genes: T509_RS05240 or T509_RS06760
   MetaNetX MNXR103431

16. Phosphoribosylpyrophosphate Synthetase, EC 2.7.6.1
   ATP + alpha-D-Ribose 5-phosphate <=> AMP + H+ + 5-Phospho-alpha-D-ribose 1-diphosphate  (cytosol)
   Genes: T509_RS05125 or T509_RS06765
   MetaNetX MNXR103215

17. D-Ribulokinase, EC 2.7.1.47
   ATP + D-ribulose => ADP + H+ + D-ribulose 5-phosphate(2-)  (cytosol)
   Genes: T509_RS07080

18. L-ribulokinase (L-ribulose), EC 2.7.1.16
   ATP + L-Ribulose => ADP + H+ + L-Ribulose 5-phosphate  (cytosol)
   Genes: T509_RS07080
   MetaNetX MNXR5448

19. Xylulokinase, EC 2.7.1.17
   ATP + D-xylulose => ADP + H+ + D-xylulose 5-phosphate(2-)  (cytosol)
   Genes: T509_RS01100
   KEGG R01639; MetaNetX MNXR105255

Genes: T509_RS05240, T509_RS06760, T509_RS03085, T509_RS06545, T509_RS06560, T509_RS02350, T509_RS02340, T509_RS06555, T509_RS05125, T509_RS06765, T509_RS07080, T509_RS05725, T509_RS01455, T509_RS05505, T509_RS05510, T509_RS06230, T509_RS01100